S. cerevisiae iND750 (saragcorreia/consensus_tsmm): Sphingolipid Metabolism
Organism: Saccharomyces cerevisiae S288C
37 reactions and 14 genes.

1. serine C-palmitoyltransferase, EC 2.3.1.50
   H+ + Palmitoyl-CoA (n-C16:0CoA) + L-Serine => 3-Dehydrosphinganine + CO2 + Coenzyme A  (cytosol)
   Genes: LCB2 and LCB1

2. _3-Dehydrosphinganine reductase, EC 1.1.1.102
   3-Dehydrosphinganine + H+ + Nicotinamide adenine dinucleotide phosphate - reduced => Nicotinamide adenine dinucleotide phosphate + Sphinganine  (cytosol)
   Genes: TSC10

3. Ceramide-1 synthase (24C)
   Sphinganine + tetracosanoyl-CoA (n-C24:0CoA) => Ceramide-1 (Sphinganine:n-C24:0) + Coenzyme A + H+  (cytosol)

4. Ceramide-1 hydroxylase (24C)
   Ceramide-1 (Sphinganine:n-C24:0) + H+ + Nicotinamide adenine dinucleotide phosphate - reduced + O2 => Ceramide-2 (Phytosphingosine:n-C24:0) + H2O + Nicotinamide adenine dinucleotide phosphate  (cytosol)
   Genes: SUR2

5. Ceramide-3 synthase (24C)
   Ceramide-2 (Phytosphingosine:n-C24:0) + H+ + Nicotinamide adenine dinucleotide phosphate - reduced + O2 => Ceramide-3 (Phytosphingosine:n-C24:0OH) + H2O + Nicotinamide adenine dinucleotide phosphate  (cytosol)
   Genes: SCS7

6. Inositol phosphorylceramide synthase (ceramide-3, 24C), yeast-specific
   Ceramide-3 (Phytosphingosine:n-C24:0OH) + 0.01 phosphatidyl-1D-myo-inositol, yeast-specific => 0.01 1,2-Diacylglycerol, yeast-specific + 0.01 Inositol phosphorylceramide, ceramide-3 (24C), yeast-specific  (cytosol)
   Genes: AUR1

7. mannose-inositol phosphorylceramide synthase (ceramide-3, 24C), yeast-specific
   GDP-D-mannose + 0.01 Inositol phosphorylceramide, ceramide-3 (24C), yeast-specific => GDP + H+ + 0.01 mannose-inositol phosphorylceramide, ceramide-3 (24C), yeast-specific  (cytosol)
   Genes: (CSG2) or (SUR1)

8. mannose-(inositol-P)2-ceramide synthase (ceramide-3, 24C), yeast specific
   0.01 mannose-inositol phosphorylceramide, ceramide-3 (24C), yeast-specific + 0.01 phosphatidyl-1D-myo-inositol, yeast-specific => 0.01 1,2-Diacylglycerol, yeast-specific + 0.01 mannose-(inositol-P)2-ceramide, ceramide-3 (24C), yeast-specific  (cytosol)
   Genes: IPT1

9. Inositol phosphorylceramide synthase (ceramide-2, 24C), yeast-specific
   Ceramide-2 (Phytosphingosine:n-C24:0) + 0.01 phosphatidyl-1D-myo-inositol, yeast-specific => 0.01 1,2-Diacylglycerol, yeast-specific + 0.01 Inositol phosphorylceramide, ceramide-2 (24C), yeast-specific  (cytosol)
   Genes: AUR1

10. mannose-inositol phosphorylceramide synthase (ceramide-2, 24C), yeast-specific
   GDP-D-mannose + 0.01 Inositol phosphorylceramide, ceramide-2 (24C), yeast-specific => GDP + H+ + 0.01 mannose-inositol phosphorylceramide, ceramide-2 (24C), yeast-specific  (cytosol)
   Genes: (CSG2) or (SUR1)

11. mannose-(inositol-P)2-ceramide synthase (ceramide-2, 26C), yeast specific
   0.01 mannose-inositol phosphorylceramide, ceramide-2 (24C), yeast-specific + 0.01 phosphatidyl-1D-myo-inositol, yeast-specific => 0.01 1,2-Diacylglycerol, yeast-specific + 0.01 mannose-(inositol-P)2-ceramide, ceramide-2 (24C), yeast-specific  (cytosol)
   Genes: IPT1

12. Ceramide-2' synthase (24C)
   Ceramide-1 (Sphinganine:n-C24:0) + H+ + Nicotinamide adenine dinucleotide phosphate - reduced + O2 => Ceramide-2' (Sphinganine:n-C24:0OH) + H2O + Nicotinamide adenine dinucleotide phosphate  (cytosol)
   Genes: SCS7

13. Inositol phosphorylceramide synthase (ceramide-1, 24C), yeast-specific
   Ceramide-1 (Sphinganine:n-C24:0) + 0.01 phosphatidyl-1D-myo-inositol, yeast-specific => 0.01 1,2-Diacylglycerol, yeast-specific + 0.01 Inositol phosphorylceramide, ceramide-1 (24C), yeast-specific  (cytosol)
   Genes: AUR1

14. mannose-inositiol phophorylceramide synthase (ceramide-1, 24C), yeast-specific
   GDP-D-mannose + 0.01 Inositol phosphorylceramide, ceramide-1 (24C), yeast-specific => GDP + H+ + 0.01 mannose-inositol phosphorylceramide, ceramide-1 (24C), yeast-specific  (cytosol)
   Genes: (CSG2) or (SUR1)

15. mannose-(inositol-P)2-ceramide synthase (ceramide-1, 24C), yeast-specific
   0.01 mannose-inositol phosphorylceramide, ceramide-1 (24C), yeast-specific + 0.01 phosphatidyl-1D-myo-inositol, yeast-specific => 0.01 1,2-Diacylglycerol, yeast-specific + 0.01 mannose-(inositol-P)2-ceramide, ceramide-1 (24C), yeast-specific  (cytosol)
   Genes: IPT1

16. Ceramide-1 synthase (26C)
   Hexacosanoyl-CoA (n-C26:0CoA) + Sphinganine => Ceramide-1 (Sphinganine:n-C26:0) + Coenzyme A + H+  (cytosol)

17. Ceramide-1 hydroxylase (26C)
   Ceramide-1 (Sphinganine:n-C26:0) + H+ + Nicotinamide adenine dinucleotide phosphate - reduced + O2 => Ceramide-2 (Phytosphingosine:n-C26:0) + H2O + Nicotinamide adenine dinucleotide phosphate  (cytosol)
   Genes: SUR2

18. Ceramide-3 synthase (26C)
   Ceramide-2 (Phytosphingosine:n-C26:0) + H+ + Nicotinamide adenine dinucleotide phosphate - reduced + O2 => Ceramide-3 (Phytosphingosine:n-C26:0OH) + H2O + Nicotinamide adenine dinucleotide phosphate  (cytosol)
   Genes: SCS7

19. Inositol phosphorylceramide synthase (ceramide-3, 26C), yeast-specific
   Ceramide-3 (Phytosphingosine:n-C26:0OH) + 0.01 phosphatidyl-1D-myo-inositol, yeast-specific => 0.01 1,2-Diacylglycerol, yeast-specific + 0.01 Inositol phosphorylceramide, ceramide-3 (26C), yeast-specific  (cytosol)
   Genes: AUR1

20. mannose-inositol phosphorylceramide synthase (ceramide-3, 26C), yeast-specific
   GDP-D-mannose + 0.01 Inositol phosphorylceramide, ceramide-3 (26C), yeast-specific => GDP + H+ + 0.01 mannose-inositol phosphorylceramide, ceramide-3 (26C)  (cytosol)
   Genes: (CSG2) or (SUR1)

21. mannose-(inositol-P)2-ceramide synthase (ceramide-3, 26C), yeast-specific
   0.01 mannose-inositol phosphorylceramide, ceramide-3 (26C) + 0.01 phosphatidyl-1D-myo-inositol, yeast-specific => 0.01 1,2-Diacylglycerol, yeast-specific + 0.01 mannose-(inositol-P)2-ceramide, ceramide-3 (26C), yeast-specific  (cytosol)
   Genes: IPT1

22. Inositol phosphoryceramide synthase (ceramide-2, 26C), yeast-specific
   Ceramide-2 (Phytosphingosine:n-C26:0) + 0.01 phosphatidyl-1D-myo-inositol, yeast-specific => 0.01 1,2-Diacylglycerol, yeast-specific + 0.01 Inositol phosphorylceramide, ceramide-2 (26C), yeast-specific  (cytosol)
   Genes: AUR1

23. mannose-inositol phosphorylceramide synthase (ceramide-2, 26C), yeast-specific
   GDP-D-mannose + 0.01 Inositol phosphorylceramide, ceramide-2 (26C), yeast-specific => GDP + H+ + 0.01 mannose-inositol phosphorylceramide, ceramide-2 (26C), yeast-specific  (cytosol)
   Genes: (SUR1) or (CSG2)

24. mannose-(inositol-P)2-ceramide synthase (ceramide-2, 24C), yeast-specific
   0.01 mannose-inositol phosphorylceramide, ceramide-2 (26C), yeast-specific + 0.01 phosphatidyl-1D-myo-inositol, yeast-specific => 0.01 1,2-Diacylglycerol, yeast-specific + 0.01 mannose-(inositol-P)2-ceramide, ceramide-2 (26C), yeast-specific  (cytosol)
   Genes: IPT1

25. Ceramide-2' synthase (26C)
   Ceramide-1 (Sphinganine:n-C26:0) + H+ + Nicotinamide adenine dinucleotide phosphate - reduced + O2 => Ceramide-2' (Sphinganine:n-C26:0OH) + H2O + Nicotinamide adenine dinucleotide phosphate  (cytosol)
   Genes: SCS7

26. Inositol phosphorylceramide synthase (ceramide-1, 26C), yeast-specific
   Ceramide-1 (Sphinganine:n-C26:0) + 0.01 phosphatidyl-1D-myo-inositol, yeast-specific => 0.01 1,2-Diacylglycerol, yeast-specific + 0.01 Inositol phosphorylceramide, ceramide-1 (26C), yeast-specific  (cytosol)
   Genes: AUR1

27. mannose-inositol phosphorylceramide synthase (ceramide-1, 26C), yeast-specific
   GDP-D-mannose + 0.01 Inositol phosphorylceramide, ceramide-1 (26C), yeast-specific => GDP + H+ + 0.01 mannose-inositol phosphorylceramide, ceramide-1 (26C), yeast-specific  (cytosol)
   Genes: (SUR1) or (CSG2)

28. mannose-(inositol-P)2-ceramide synthase (ceramide-1, 26C), yeast-specific
   0.01 mannose-inositol phosphorylceramide, ceramide-1 (26C), yeast-specific + 0.01 phosphatidyl-1D-myo-inositol, yeast-specific => 0.01 1,2-Diacylglycerol, yeast-specific + 0.01 mannose-(inositol-P)2-ceramide, ceramide-1 (26C), yeast-specific  (cytosol)
   Genes: IPT1

29. Phytosphingosine synthesis, EC 1.14.13.169
   H+ + Nicotinamide adenine dinucleotide phosphate - reduced + O2 + Sphinganine => H2O + Nicotinamide adenine dinucleotide phosphate + Phytosphingosine  (cytosol)
   Genes: SUR2

30. Ceramide-2 synthase (24C)
   Phytosphingosine + tetracosanoyl-CoA (n-C24:0CoA) => Ceramide-2 (Phytosphingosine:n-C24:0) + Coenzyme A + H+  (cytosol)

31. Ceramide-2 synthase (26C)
   Hexacosanoyl-CoA (n-C26:0CoA) + Phytosphingosine => Ceramide-2 (Phytosphingosine:n-C26:0) + Coenzyme A + H+  (cytosol)

32. sphingolipid long chain base kinase (phytosphingosine), EC 2.7.1.91
   ATP + Phytosphingosine => ADP + H+ + Phytosphingosine 1-phosphate  (cytosol)
   Genes: (LCB4) or (LCB5)

33. phytosphingosine phosphate lyase, EC 4.1.2.27
   Phytosphingosine 1-phosphate => 2-Hydroxy-hexadecanal + Ethanolamine phosphate  (cytosol)
   Genes: DPL1

34. sphingoid base-phosphate phosphatase (phytosphingosine 1-phosphate), EC 3.1.3
   H2O + Phytosphingosine 1-phosphate => Phosphate + Phytosphingosine  (cytosol)
   Genes: (YSR3) or (LCB3)

35. sphingolipid long chain base kinase (sphinganine), EC 2.7.1.91
   ATP + Sphinganine => ADP + H+ + Sphinganine 1-phosphate  (cytosol)
   Genes: (LCB5) or (LCB4)

36. sphingoid base-phosphate phosphatase (sphinganine 1-phosphatase), EC 3.1.3, 3.1.3.-, 3.1.3.4
   H2O + Sphinganine 1-phosphate => Phosphate + Sphinganine  (cytosol)
   Genes: (LCB3) or (YSR3)

37. sphinganine phosphate lyase, EC 4.1.2.27
   Sphinganine 1-phosphate => Ethanolamine phosphate + Hexadecanal  (cytosol)
   Genes: DPL1